One subsystem of B_producta (DriesClose/Validation-PaRMMoSaHN), a genome-scale metabolic model of an organism or community that the file does not name: 61 reactions and 8 genes.

reaction | equation | compartment | EC | gene rule | PMID
Dodecanoyl-[acyl-carrier protein]:malonyl-CoA C-acyltransferase(decarboxylating, oxoacyl- and enoyl-reducing) | H+ + NADH + (2E)-Dodecenoyl-[acp] → NAD + Dodecanoyl-ACP | cytosol | 1.3.1.9 | OCPOBL_12825 or OCPOBL_15085 or OCPOBL_27065 | -
dodecanoyl-[acyl-carrier-protein]:malonyl-[acyl-carrier-protein] C-acyltransferase (decarboxylating) | H+ + Dodecanoyl-ACP + Malonyl-acyl-carrierprotein- → CO2 + 3-oxotetradecanoyl-acp + ACP | cytosol | 2.3.1.179, 2.3.1.41 | OCPOBL_03330 or OCPOBL_12785 or OCPOBL_15085 or OCPOBL_27065 | -
(3R)-3-Hydroxytetradecanoyl-[acyl-carrier-protein]:NADP+ oxidoreductase | NADP + HMA ⇌ H+ + NADPH + 3-oxotetradecanoyl-acp | cytosol | 2.3.1.86 | OCPOBL_15085 or OCPOBL_15240 or OCPOBL_21570 or OCPOBL_27065 | -
(3R)-3-Hydroxybutanoyl-[acyl-carrier-protein] hydro-lyase | (R)-3-Hydroxybutanoyl-[acyl-carrier protein] → H2O + But-2-enoyl-[acyl-carrier protein] | cytosol | 4.2.1.59, 4.2.1.58, 4.2.1.60, 4.2.1.61 | OCPOBL_03340 | -
Butyryl-[acyl-carrier protein]:malonyl-CoA C-acyltransferase(decarboxylating, oxoacyl- and enoyl-reducing) | H+ + NADH + But-2-enoyl-[acyl-carrier protein] → NAD + Butyryl-ACP | cytosol | 1.3.1.9 | OCPOBL_12825 or OCPOBL_15085 or OCPOBL_27065 | -
butyryl-[acyl-carrier protein]:malonyl-[acyl-carrier-protein] C-acyltransferase (decarboxylating) | H+ + Butyryl-ACP + Malonyl-acyl-carrierprotein- → CO2 + 3-Oxohexanoyl-[acp] + ACP | cytosol | 2.3.1.179, 2.3.1.41 | OCPOBL_03330 or OCPOBL_12785 or OCPOBL_15085 or OCPOBL_27065 | -
(3R)-3-Hydroxyhexanoyl-[acyl-carrier-protein]:NADP+ oxidoreductase | NADP + D-3-Hydroxyhexanoyl-[acp] ⇌ H+ + NADPH + 3-Oxohexanoyl-[acp] | cytosol | 2.3.1.86 | OCPOBL_15085 or OCPOBL_15240 or OCPOBL_21570 or OCPOBL_27065 | -
3-hydroxyacyl-[acyl-carrier-protein] dehydratase (n-C4:0) | (R)-3-Hydroxyacyl-[acyl-carrier protein] ⇌ H2O + But-2-enoyl-[acyl-carrier protein] | cytosol | 4.2.1.59, 4.2.1.58, 4.2.1.60, 4.2.1.61 | OCPOBL_03340 | -
(3R)-3-Hydroxybutanoyl-[acyl-carrier-protein] hydro-lyase | D-3-Hydroxyhexanoyl-[acp] ⇌ H2O + (2E)-Hexenoyl-[acp] | cytosol | 2.3.1.86 | OCPOBL_03340 or OCPOBL_15085 or OCPOBL_27065 | -
Hexanoyl-[acyl-carrier protein]:malonyl-CoA C-acyltransferase(decarboxylating, oxoacyl- and enoyl-reducing) | H+ + NADH + (2E)-Hexenoyl-[acp] → NAD + Hexanoyl-ACP | cytosol | 1.3.1.9 | OCPOBL_12825 or OCPOBL_15085 or OCPOBL_27065 | -
hexanoyl-[acyl-carrier protein]:malonyl-[acyl-carrier-protein] C-acyltransferase (decarboxylating) | H+ + Hexanoyl-ACP + Malonyl-acyl-carrierprotein- → CO2 + 3-oxooctanoyl-acp + ACP | cytosol | 2.3.1.179, 2.3.1.41 | OCPOBL_03330 or OCPOBL_12785 or OCPOBL_15085 or OCPOBL_27065 | -
(3R)-3-Hydroxyoctanoyl-[acyl-carrier-protein]:NADP+ oxidoreductase | NADP + (R)-3-Hydroxyoctanoyl-[acyl-carrier protein] ⇌ H+ + NADPH + 3-oxooctanoyl-acp | cytosol | 2.3.1.86 | OCPOBL_15085 or OCPOBL_15240 or OCPOBL_21570 or OCPOBL_27065 | -
Hexanoyl-[acyl-carrier protein]:oxoacyl- and enoyl-reducing and thioester-hydrolysing) | H+ + NADPH + (2E)-Hexenoyl-[acp] → NADP + Hexanoyl-ACP | cytosol | 2.3.1.86, 2.3.1.85 | OCPOBL_15085 or OCPOBL_27065 | -
(3R)-3-Hydroxypalmitoyl-[acyl-carrier-protein] hydro-lyase | R-3-hydroxypalmitoyl-acyl-carrierprotein- ⇌ H2O + (2E)-Hexadecenoyl-[acp] | cytosol | 2.3.1.86 | OCPOBL_03340 or OCPOBL_15085 or OCPOBL_27065 | -
Hexadecanoyl-[acyl-carrier protein]:malonyl-CoA C-acyltransferase(decarboxylating, oxoacyl- and enoyl-reducing) | H+ + NADH + (2E)-Hexadecenoyl-[acp] → NAD + hexadecanoyl-acp | cytosol | 1.3.1.9 | OCPOBL_12825 or OCPOBL_15085 or OCPOBL_27065 | -
trans hexadecenoyl-[acp] reductase | H+ + NADH + (2E)-Hexadecenoyl-[acp] → NAD + Palmitoyl-ACP | cytosol | 1.3.1.9 | OCPOBL_12825 | -
3-oxoacyl-[acyl-carrier-protein] synthase (n-C18:0) | H+ + Malonyl-acyl-carrierprotein- + Palmitoyl-ACP → CO2 + ACP + 3-Oxooctadecanoyl-[acyl-carrier protein] | cytosol | 2.3.1.179, 2.3.1.41 | OCPOBL_03330 | -
3-oxoacyl-[acyl-carrier-protein] reductase (n-C18:0) | H+ + NADPH + 3-Oxooctadecanoyl-[acyl-carrier protein] ⇌ NADP + R-3-Hydroxyoctadecanoyl-acyl-carrierprotein- | cytosol | 1.1.1.100 | OCPOBL_15240 or OCPOBL_21570 | -
3-hydroxyacyl-[acyl-carrier-protein] dehydratase (n-C18:0) | R-3-Hydroxyoctadecanoyl-acyl-carrierprotein- → H2O + trans-octadec-2-enoyl-[acyl-carrier protein] | cytosol | 4.2.1.59, 4.2.1.58, 4.2.1.60, 4.2.1.61 | OCPOBL_03340 | -
trans hexadecenoyl-[acp] reductase (NADPH, B-specific) | H+ + NADPH + (2E)-Hexadecenoyl-[acp] ⇌ NADP + Palmitoyl-ACP | cytosol | 1.3.1.10, 1.3.1.104, 1.3.1.39 | - | -
(3R)-3-Hydroxybutanoyl-[acyl-carrier-protein] hydro-lyase | (R)-3-Hydroxyoctanoyl-[acyl-carrier protein] → H2O + (2E)-Octenoyl-[acp] | cytosol | 2.3.1.86 | OCPOBL_03340 or OCPOBL_15085 or OCPOBL_27065 | -
Octanoyl-[acyl-carrier protein]:malonyl-CoA C-acyltransferase(decarboxylating, oxoacyl- and enoyl-reducing) | H+ + NADH + (2E)-Octenoyl-[acp] → NAD + Octanoyl-ACP | cytosol | 1.3.1.9 | OCPOBL_12825 or OCPOBL_15085 or OCPOBL_27065 | -
Octanoyl-[acyl-carrier protein]:malonyl-[acyl-carrier-protein] C-acyltransferase (decarboxylating) | H+ + Octanoyl-ACP + Malonyl-acyl-carrierprotein- → CO2 + 3-oxodecanoyl-acp + ACP | cytosol | 2.3.1.179, 2.3.1.41 | OCPOBL_03330 or OCPOBL_12785 or OCPOBL_15085 or OCPOBL_27065 | -
(3R)-3-Hydroxydecanoyl-[acyl-carrier-protein]:NADP+ oxidoreductase | H+ + NADPH + 3-oxodecanoyl-acp → NADP + (R)-3-Hydroxydecanoyl-[acyl-carrier protein] | cytosol | 2.3.1.86 | OCPOBL_15085 or OCPOBL_15240 or OCPOBL_21570 or OCPOBL_27065 | -
(3R)-3-Hydroxybutanoyl-[acyl-carrier-protein] hydro-lyase | (R)-3-Hydroxydecanoyl-[acyl-carrier protein] ⇌ H2O + (2E)-Decenoyl-[acp] | cytosol | 2.3.1.86 | OCPOBL_03340 or OCPOBL_15085 or OCPOBL_27065 | -
Decanoyl-[acyl-carrier protein]:malonyl-CoA C-acyltransferase(decarboxylating, oxoacyl- and enoyl-reducing) | H+ + NADH + (2E)-Decenoyl-[acp] → NAD + Decanoyl-ACP | cytosol | 1.3.1.9 | OCPOBL_12825 or OCPOBL_15085 or OCPOBL_27065 | -
Decanoyl-[acyl-carrier protein]:malonyl-[acyl-carrier-protein] C-acyltransferase (decarboxylating) | H+ + Decanoyl-ACP + Malonyl-acyl-carrierprotein- → CO2 + 3-oxododecanoyl-acp + ACP | cytosol | 2.3.1.179, 2.3.1.41 | OCPOBL_03330 or OCPOBL_12785 or OCPOBL_15085 or OCPOBL_27065 | -
(3R)-3-Hydroxydodecanoyl-[acyl-carrier-protein]:NADP+ oxidoreductase | NADP + D-3-Hydroxydodecanoyl-[acp] ⇌ H+ + NADPH + 3-oxododecanoyl-acp | cytosol | 2.3.1.86 | OCPOBL_15085 or OCPOBL_15240 or OCPOBL_21570 or OCPOBL_27065 | -
Octanoyl-[acyl-carrier protein]:malonyl-CoA C-acyltransferase(decarboxylating, oxoacyl- and enoyl-reducing and thioester-hydrolysing) | H+ + NADPH + (2E)-Octenoyl-[acp] → NADP + Octanoyl-ACP | cytosol | 2.3.1.86, 2.3.1.85 | OCPOBL_15085 or OCPOBL_27065 | -
(3R)-3-Hydroxypalmitoyl-[acyl-carrier-protein] hydro-lyase | HMA ⇌ H2O + (2E)-Tetradecenoyl-[acp] | cytosol | 2.3.1.86 | OCPOBL_03340 or OCPOBL_15085 or OCPOBL_27065 | -
Tetradecanoyl-[acyl-carrier protein]:malonyl-CoA C-acyltransferase(decarboxylating, oxoacyl- and enoyl-reducing) | H+ + NADH + (2E)-Tetradecenoyl-[acp] → NAD + Myristoyl-ACP | cytosol | 1.3.1.9 | OCPOBL_12825 or OCPOBL_15085 or OCPOBL_27065 | -
Tetradecanoyl-[acyl-carrier protein]:malonyl-[acyl-carrier-protein] C-acyltransferase (decarboxylating) | H+ + Myristoyl-ACP + Malonyl-acyl-carrierprotein- → CO2 + 3-oxohexadecanoyl-acp + ACP | cytosol | 2.3.1.179, 2.3.1.41 | OCPOBL_03330 or OCPOBL_12785 or OCPOBL_15085 or OCPOBL_27065 | -
(3R)-3-Hydroxypalmitoyl-[acyl-carrier-protein]:NADP+ oxidoreductase | NADP + R-3-hydroxypalmitoyl-acyl-carrierprotein- ⇌ H+ + NADPH + 3-oxohexadecanoyl-acp | cytosol | 2.3.1.86 | OCPOBL_15085 or OCPOBL_15240 or OCPOBL_21570 or OCPOBL_27065 | -
(3R)-3-Hydroxybutanoyl-[acyl-carrier protein]:NADP+ oxidoreductase | NADP + (R)-3-Hydroxybutanoyl-[acyl-carrier protein] ⇌ H+ + NADPH + Acetoacetyl-ACP | cytosol | 2.3.1.86 | OCPOBL_15085 or OCPOBL_15240 or OCPOBL_21570 or OCPOBL_27065 | -
Acyl-[acyl-carrier-protein]:malonyl-[acyl-carrier-protein] C-acyltransferase (decarboxylating) | H+ + Malonyl-acyl-carrierprotein- + Acetyl-ACP → CO2 + Acetoacetyl-ACP + ACP | cytosol | 2.3.1.179, 2.3.1.41 | OCPOBL_03330 or OCPOBL_12785 or OCPOBL_15085 or OCPOBL_27065 | -
Dodecanoyl-[acyl-carrier protein]: malonyl-CoA C-acyltransferase(decarboxylating, oxoacyl- and enoyl-reducing and thioester-hydrolysing) | H+ + NADPH + (2E)-Dodecenoyl-[acp] → NADP + Dodecanoyl-ACP | cytosol | 2.3.1.86, 2.3.1.85 | OCPOBL_15085 or OCPOBL_27065 | -
acyl-[acyl-carrier-protein]:NAD+ oxidoreductase | H+ + NADH + trans-2,3-Dehydroacyl-[acyl-carrier protein] → NAD + Acyl-[acyl-carrier protein] | cytosol | 1.3.1.9 | OCPOBL_12825 | -
Acyl-[acyl-carrier protein]:NADP+ oxidoreductase (A-specific) | H+ + NADPH + trans-2,3-Dehydroacyl-[acyl-carrier protein] → NADP + Acyl-[acyl-carrier protein] | cytosol | 1.3.1.10, 1.3.1.104, 1.3.1.39 | - | -
(3R)-3-Hydroxypalmitoyl-[acyl-carrier protein] hydro-lyase | R-3-hydroxypalmitoyl-acyl-carrierprotein- ⇌ H2O + 2-Hexadecenoyl-[acyl-carrier protein] | cytosol | 4.2.1.59, 4.2.1.58, 4.2.1.60, 4.2.1.61 | OCPOBL_03340 | -
rxn07579 | H+ + NADH + (2E)-Octadecenoyl-[acp] → NAD + Stearoyl-[acyl-carrier protein] | cytosol | 1.3.1.9 | OCPOBL_12825 | -
3-oxoacyl-[acyl-carrier-protein] synthase (n-C12:1) | H+ + Malonyl-acyl-carrierprotein- + cis-dec-3-enoyl-[acyl-carrier protein] → CO2 + ACP + 3-oxo-cis-dodec-5-enoyl-[acyl-carrier protein] | cytosol | 2.3.1.179, 2.3.1.41 | OCPOBL_03330 | -
3-oxoacyl-[acyl-carrier-protein] reductase (n-C12:1) | H+ + NADPH + 3-oxo-cis-dodec-5-enoyl-[acyl-carrier protein] ⇌ NADP + (R)-3-hydroxy-cis-dodec-5-enoyl-[acyl-carrier protein] | cytosol | 1.1.1.100 | OCPOBL_15240 or OCPOBL_21570 | -
3-hydroxyacyl-[acyl-carrier-protein] dehydratase (n-C12:1) | (R)-3-hydroxy-cis-dodec-5-enoyl-[acyl-carrier protein] → H2O + trans-3-cis-5-dodecenoyl-[acyl-carrier protein] | cytosol | 4.2.1.59, 4.2.1.58, 4.2.1.60, 4.2.1.61 | OCPOBL_03340 | -
enoyl-[acyl-carrier-protein] reductase (NADH) (n-C12:1) | H+ + NADH + trans-3-cis-5-dodecenoyl-[acyl-carrier protein] ⇌ NAD + cis-dodec-5-enoyl-[acyl-carrier protein] | cytosol | 1.3.1.9 | OCPOBL_12825 | -
3-oxoacyl-[acyl-carrier-protein] synthase (n-C14:1) | H+ + Malonyl-acyl-carrierprotein- + cis-dodec-5-enoyl-[acyl-carrier protein] → CO2 + ACP + 3-oxo-cis-myristol-7-eoyl-[acyl-carrier protein] | cytosol | 2.3.1.179, 2.3.1.41 | OCPOBL_03330 | -
3-oxoacyl-[acyl-carrier-protein] reductase (n-C14:1) | H+ + NADPH + 3-oxo-cis-myristol-7-eoyl-[acyl-carrier protein] ⇌ NADP + (R)-3-hydroxy-cis-myristol-7-eoyl-[acyl-carrier protein] | cytosol | 1.1.1.100 | OCPOBL_15240 or OCPOBL_21570 | -
3-hydroxyacyl-[acyl-carrier-protein] dehydratase (n-C14:1) | (R)-3-hydroxy-cis-myristol-7-eoyl-[acyl-carrier protein] → H2O + trans-3-cis-7-myristoleoyl-[acyl-carrier protein] | cytosol | 4.2.1.59, 4.2.1.58, 4.2.1.60, 4.2.1.61 | OCPOBL_03340 | -
enoyl-[acyl-carrier-protein] reductase (NADH) (n-C14:1) | H+ + NADH + trans-3-cis-7-myristoleoyl-[acyl-carrier protein] ⇌ NAD + Tetradecenoyl-ACP | cytosol | 1.3.1.9 | OCPOBL_12825 | -
3-oxoacyl-[acyl-carrier-protein] synthase (n-C16:1) | H+ + Malonyl-acyl-carrierprotein- + Tetradecenoyl-ACP → CO2 + ACP + 3-oxo-cis-palm-9-eoyl-[acyl-carrier protein] | cytosol | 2.3.1.179, 2.3.1.41 | OCPOBL_03330 | -
3-oxoacyl-[acyl-carrier-protein] reductase (n-C16:1) | H+ + NADPH + 3-oxo-cis-palm-9-eoyl-[acyl-carrier protein] ⇌ NADP + (R)-3-hydroxy-cis-palm-9-eoyl-[acyl-carrier protein] | cytosol | 1.1.1.100 | OCPOBL_15240 or OCPOBL_21570 | -
3-hydroxyacyl-[acyl-carrier-protein] dehydratase (n-C16:1) | (R)-3-hydroxy-cis-palm-9-eoyl-[acyl-carrier protein] → H2O + trans-3-cis-9-palmitoleoyl-[acyl-carrier protein] | cytosol | 4.2.1.59, 4.2.1.58, 4.2.1.60, 4.2.1.61 | OCPOBL_03340 | -
enoyl-[acyl-carrier-protein] reductase (NADH) (n-C16:1) | H+ + NADH + trans-3-cis-9-palmitoleoyl-[acyl-carrier protein] ⇌ NAD + Hexadecenoyl-ACP | cytosol | 1.3.1.9 | OCPOBL_12825 | -
3-oxoacyl-[acyl-carrier-protein] synthase (n-C18:1) | H+ + Malonyl-acyl-carrierprotein- + Hexadecenoyl-ACP → CO2 + ACP + 3-oxo-cis-vacc-11-enoyl-[acyl-carrier protein] | cytosol | 2.3.1.179, 2.3.1.41 | OCPOBL_03330 | -
3-oxoacyl-[acyl-carrier-protein] reductase (n-C18:1) | H+ + NADPH + 3-oxo-cis-vacc-11-enoyl-[acyl-carrier protein] ⇌ NADP + (R)-3-hydroxy-cis-vacc-11-enoyl-[acyl-carrier protein] | cytosol | 1.1.1.100 | OCPOBL_15240 or OCPOBL_21570 | -
3-hydroxyacyl-[acyl-carrier-protein] dehydratase (n-C18:1) | (R)-3-hydroxy-cis-vacc-11-enoyl-[acyl-carrier protein] → H2O + trans-3-cis-11-vacceoyl-[acyl-carrier protein] | cytosol | 4.2.1.59, 4.2.1.58, 4.2.1.60, 4.2.1.61 | OCPOBL_03340 | -
enoyl-[acyl-carrier-protein] reductase (NADH) (n-C18:1) | H+ + NADH + trans-3-cis-11-vacceoyl-[acyl-carrier protein] ⇌ NAD + Octadecenoyl-ACP | cytosol | 1.3.1.9 | OCPOBL_12825 | -
b-ketoacyl synthetase (Iso-C14:0) | 12 H+ + 8 NADPH + 4 Malonyl-acyl-carrierprotein- + Iso-C6:0 ACP → 4 H2O + 4 CO2 + 8 NADP + 4 ACP + Iso-C14:0 ACP | cytosol | 2.3.1.179, 2.3.1.41 | OCPOBL_03330 | -
b-ketoacyl synthetase (Iso-C15:0) | 12 H+ + 8 NADPH + 4 Malonyl-acyl-carrierprotein- + Iso-C7:0 ACP → 4 H2O + 4 CO2 + 8 NADP + 4 ACP + iso-C15:0 ACP | cytosol | 2.3.1.179, 2.3.1.41 | OCPOBL_03330 | -
b-ketoacyl synthetase (C15:0) | 15 H+ + 10 NADPH + 5 Malonyl-acyl-carrierprotein- + Fatty Acid (n-C5:0 ACP) → 5 H2O + 5 CO2 + 10 NADP + 5 ACP + pentadecanoyl-ACP (n-C15:0ACP) | cytosol | 2.3.1.179, 2.3.1.41 | OCPOBL_03330 | -
b-ketoacyl synthetase (Iso-C16:0) | 15 H+ + 10 NADPH + 5 Malonyl-acyl-carrierprotein- + Iso-C6:0 ACP → 5 H2O + 5 CO2 + 10 NADP + 5 ACP + Iso-C16:0 ACP | cytosol | 2.3.1.179, 2.3.1.41 | OCPOBL_03330 | -
b-ketoacyl synthetase (C17:0) | 18 H+ + 12 NADPH + 6 Malonyl-acyl-carrierprotein- + Fatty Acid (n-C5:0 ACP) → 6 H2O + 6 CO2 + 12 NADP + 6 ACP + heptadecanoyl-ACP (n-C17:0ACP) | cytosol | 2.3.1.179, 2.3.1.41 | OCPOBL_03330 | -

Subsystem: fatty acid elongation -- saturated